One subsystem of KBase model GCF_000307105.1, a genome-scale metabolic model of Desulfobacula toluolica Tol2: 3 reactions and 3 genes.
The model file names no subsystems; reactions are grouped by the subsystem or pathway that their identifiers have in BiGG, VMH, KEGG or MetaCyc, so a group may be only a fragment of its pathway.

1. Na+/Proline-L symporter
   L-Proline [extracellular space] + Na+ [extracellular space] <-> L-Proline [cytosol] + Na+ [cytosol]
   Genes: TOL2_RS19280

2. phosphate transport in/out via three Na+ symporter, EC 2.A.58.-.-
   Phosphate [extracellular space] + 3 Na+ [extracellular space] <-> Phosphate [cytosol] + 3 Na+ [cytosol]
   Genes: TOL2_RS19860 and TOL2_RS22435

3. calcium transport in/out via proton antiporter, EC 2.A.19.-.-
   Ca2+ [extracellular space] + H+ [cytosol] -> Ca2+ [cytosol] + H+ [extracellular space]

Genes: TOL2_RS19280, TOL2_RS19860, TOL2_RS22435

Subsystem: Transport, extracellular